Gut microbiome atlas model msp_0950c: Biotin metabolism
Organism: Sanguibacteroides justesenii == Gabonibacter massiliensis (metagenomic species pangenome msp_0950c)
5 reactions.
The model file names no subsystems; reactions are grouped by the subsystem or pathway that their identifiers have in BiGG, VMH, KEGG or MetaCyc, so a group may be only a fragment of its pathway.

1. Biotin:CoA ligase (AMP-forming) (rxn00792), EC 6.2.1.11, 6.3.4.9, 6.3.4.10, 6.3.4.11, 6.3.4.15
   PPi + Biotinyl-5-AMP → ATP + H+ + BIOT  (cytosol)

2. 7,8-Diaminononanoate:carbon-dioxide cyclo-ligase (rxn02277), EC 6.3.3.3
   ATP + CO2 + 7-8-Diaminononanoate → ADP + Phosphate + 3 H+ + Dethiobiotin  (cytosol)

3. 6-Carboxyhexanoyl-CoA:L-alanine C-carboxyhexanoyltransferase (rxn02297), EC 2.3.1.47
   L-Alanine + H+ + Pimeloyl-CoA → CoA + CO2 + 8-Amino-7-oxononanoate  (cytosol)

4. S-Adenosyl-L-methionine:8-amino-7-oxononanoate aminotransferase (rxn02312), EC 2.6.1.62
   7-8-Diaminononanoate + S-Adenosyl-4-methylthio-2-oxobutanoate → S-Adenosyl-L-methionine + 8-Amino-7-oxononanoate  (cytosol)

5. Biotinyl-5'-AMP:apo-[carboxylase] ligase (AMP-forming) (rxn06864), EC 6.3.4.9, 6.3.4.10, 6.3.4.11, 6.3.4.15
   Biotinyl-5-AMP + Apo-[carboxylase] → AMP + Holo-[carboxylase]  (cytosol)